One subsystem of EMBL GEMs Serratia fonticola DSM 4576, a genome-scale metabolic model of Serratia fonticola DSM 4576: 57 reactions and 31 genes.
The model file names no subsystems; reactions are grouped by the subsystem or pathway that their identifiers have in BiGG, VMH, KEGG or MetaCyc, so a group may be only a fragment of its pathway.

1. Acyl-CoA dehydrogenase (butanoyl-CoA), EC 1.3.99.3
   Butanoyl-CoA + FAD ⇌ Crotonoyl-CoA + FADH2  (cytosol)
   Genes: WN53_RS10355 [WP_024483341_1] or fadE [WP_024483640_1] or WN53_RS13725 [WP_024483672_1]

2. 3-hydroxyacyl-CoA dehydratase (3-hydroxybutanoyl-CoA), EC 4.2.1.55
   (S)-3-Hydroxybutanoyl-CoA ⇌ Crotonoyl-CoA + H2O  (cytosol)
   Genes: fadJ [WP_024485083_1] or fadB [WP_024486657_1]

3. Acyl-CoA dehydrogenase (hexanoyl-CoA), EC 1.3.99.3
   FAD + Hexanoyl-CoA (n-C6:0CoA) ⇌ FADH2 + Trans-Hex-2-enoyl-CoA  (cytosol)
   Genes: WN53_RS10355 [WP_024483341_1] or fadE [WP_024483640_1] or WN53_RS13725 [WP_024483672_1]

4. 3-hydroxyacyl-CoA dehydratase (3-hydroxyhexanoyl-CoA), EC 4.2.1.74
   (S)-3-Hydroxyhexanoyl-CoA ⇌ H2O + Trans-Hex-2-enoyl-CoA  (cytosol)
   Genes: fadJ [WP_024485083_1] or fadB [WP_024486657_1]

5. Acyl-CoA dehydrogenase (octanoyl-CoA), EC 1.3.99.3
   FAD + Octanoyl-CoA (n-C8:0CoA) ⇌ FADH2 + Trans-Oct-2-enoyl-CoA  (cytosol)
   Genes: WN53_RS10355 [WP_024483341_1] or fadE [WP_024483640_1]

6. 3-hydroxyacyl-CoA dehydratase (3-hydroxyoctanoyl-CoA), EC 4.2.1.74
   (S)-3-Hydroxyoctanoyl-CoA ⇌ H2O + Trans-Oct-2-enoyl-CoA  (cytosol)
   Genes: fadJ [WP_024485083_1] or fadB [WP_024486657_1]

7. Acyl-CoA dehydrogenase (dodecanoyl-CoA), EC 1.3.99.3
   Dodecanoyl-CoA (n-C12:0CoA) + FAD → Trans-Dodec-2-enoyl-CoA + FADH2  (cytosol)
   Genes: WN53_RS10355 [WP_024483341_1] or fadE [WP_024483640_1]

8. 3-hydroxyacyl-CoA dehydratase (3-hydroxydodecanoyl-CoA), EC 4.2.1.74
   (S)-3-Hydroxydodecanoyl-CoA ⇌ Trans-Dodec-2-enoyl-CoA + H2O  (cytosol)
   Genes: fadJ [WP_024485083_1] or fadB [WP_024486657_1]

9. Acyl-CoA dehydrogenase (tetradecanoyl-CoA), EC 1.3.99.3
   FAD + Tetradecanoyl-CoA (n-C14:0CoA) ⇌ FADH2 + Trans-Tetradec-2-enoyl-CoA  (cytosol)
   Genes: WN53_RS10355 [WP_024483341_1] or fadE [WP_024483640_1]

10. 3-cis-2-trans-enoyl-CoA isomerase, EC 5.3.3.8
   Tetradecenoyl-CoA (n-C14:1CoA) ⇌ Trans-Tetradec-2-enoyl-CoA  (cytosol)
   Genes: tsr [WP_024485786_1] or fadB [WP_024486657_1]

11. 3-hydroxyacyl-CoA dehydratase (3-hydroxytetradecanoyl-CoA), EC 4.2.1.74
   (S)-3-Hydroxytetradecanoyl-CoA ⇌ H2O + Trans-Tetradec-2-enoyl-CoA  (cytosol)
   Genes: fadJ [WP_024485083_1] or fadB [WP_024486657_1]

12. Acyl-CoA dehydrogenase (octadecanoyl-CoA)
   FAD + Stearoyl-CoA (n-C18:0CoA) ⇌ FADH2 + Trans-Octadec-2-enoyl-CoA  (cytosol)
   Genes: WN53_RS10355 [WP_024483341_1] or fadE [WP_024483640_1]

13. 3-cis-2-trans-enoyl-CoA isomerase, EC 5.3.3.8
   Octadecenoyl-CoA (n-C18:1CoA) ⇌ Trans-Octadec-2-enoyl-CoA  (cytosol)
   Genes: tsr [WP_024485786_1] or fadB [WP_024486657_1]

14. 3-hydroxyacyl-CoA dehydratase (3-hydroxyoctadecanoyl-CoA), EC 4.2.1.134
   (S)-3-Hydroxyoctadecanoyl-CoA ⇌ H2O + Trans-Octadec-2-enoyl-CoA  (cytosol)
   Genes: fadJ [WP_024485083_1] or fadB [WP_024486657_1]

15. 3-cis-2-trans-enoyl-CoA isomerase, EC 5.3.3.8
   Hexadecenoyl-CoA (n-C16:1CoA) ⇌ Trans-Hexadec-2-enoyl-CoA  (cytosol)
   Genes: tsr [WP_024485786_1] or fadB [WP_024486657_1]

16. Acyl-CoA dehydrogenase (hexadecanoyl-CoA), EC 1.3.99.3
   FAD + Palmitoyl-CoA (n-C16:0CoA) ⇌ FADH2 + Trans-Hexadec-2-enoyl-CoA  (cytosol)
   Genes: WN53_RS10355 [WP_024483341_1] or fadE [WP_024483640_1]

17. 3-hydroxyacyl-CoA dehydratase (3-hydroxyhexadecanoyl-CoA), EC 4.2.1.74
   (S)-3-Hydroxyhexadecanoyl-CoA ⇌ H2O + Trans-Hexadec-2-enoyl-CoA  (cytosol)
   Genes: fadJ [WP_024485083_1] or fadB [WP_024486657_1]

18. Phosphatidic acid synthase (Ecoli)
   Glycerol 3-phosphate + 0.14 Cis-hexadec-9-enoyl-[acyl-carrier protein] (n-C16:1) + 0.04 Myristoyl-ACP (n-C14:0ACP) + Cis-octadec-11-enoyl-[acyl-carrier protein] (n-C18:1) + 0.72 Palmitoyl-ACP (n-C16:0ACP) + 0.1 Cis-tetradec-7-enoyl-[acyl-carrier protein] (n-C14:1) → 2 Acyl carrier protein + 0.02 Phosphatidate (E.coli)  (cytosol)
   Genes: plsB [WP_024483985_1] and WN53_RS04150 [WP_046808020_1]

19. Acetyl-CoA ACP transacylase, EC 2.3.1.86
   Acyl carrier protein + Acetyl-CoA ⇌ Acetyl-ACP + CoA  (cytosol)
   Genes: WN53_RS23655 [WP_024485416_1] or WN53_RS19205 [WP_024485942_1] or WN53_RS21305 [WP_024486297_1] or fabF [WP_046808143_1] or (acpP [WP_004719003_1] and WN53_RS19205 [WP_024485942_1])

20. Beta-ketoacyl-ACP synthase, EC 2.3.1.86
   Acetyl-ACP + H+ + Malonyl-[acyl-carrier protein] → Acyl carrier protein + Acetoacetyl-ACP + CO2  (cytosol)
   Genes: fabB [WP_021806051_1] or WN53_RS23655 [WP_024485416_1] or fabF [WP_024485943_1] or WN53_RS21305 [WP_024486297_1] or fabF [WP_046808143_1]

21. Malonyl-CoA-ACP transacylase, EC 2.3.1.86
   Acyl carrier protein + Malonyl-CoA ⇌ CoA + Malonyl-[acyl-carrier protein]  (cytosol)
   Genes: fabD [WP_021804717_1] or mdcH [WP_024484332_1] or (acpP [WP_004719003_1] and fabD [WP_021804717_1])

22. Beta-ketoacyl-ACP synthase (2), EC 2.3.1.180
   Acetyl-CoA + H+ + Malonyl-[acyl-carrier protein] → Acetoacetyl-ACP + CO2 + CoA  (cytosol)
   Genes: WN53_RS23655 [WP_024485416_1] or WN53_RS19205 [WP_024485942_1] or fabF [WP_046808143_1]

23. 3-hydroxy-myristoyl-ACP synthesis
   Dodecanoyl-ACP (n-C12:0ACP) + 2 H+ + Malonyl-[acyl-carrier protein] + NADPH → (R)-3-Hydroxytetradecanoyl-[acyl-carrier protein] + Acyl carrier protein + CO2 + NADP+  (cytosol)
   Genes: (fabG [WP_021178306_1] and fabB [WP_021806051_1]) or (fabG [WP_021178306_1] and fabF [WP_024485943_1])

24. Malonyl-ACP decarboxylase, EC 4.1.1.87
   H+ + Malonyl-[acyl-carrier protein] → Acetyl-ACP + CO2  (cytosol)
   Genes: fabB [WP_021806051_1] or WN53_RS23655 [WP_024485416_1] or fabF [WP_046808143_1] or (WN53_RS02855 [WP_024484328_1] and mdcE [WP_024484329_1])

25. CDP-Diacylglycerol synthetase (Ecoli)
   CTP + H+ + 0.02 Phosphatidate (E.coli) ⇌ Diphosphate + 0.02 CDPdiacylglycerol (E coli)  (cytosol)
   Genes: cdsA [WP_021179914_1]

26. Phosphatidylglycerol synthase (Ecoli)
   Glycerol 3-phosphate + 0.02 CDPdiacylglycerol (E coli) ⇌ CMP + H+ + 0.02 Phosphatidylglycerophosphate (Ecoli)  (cytosol)

27. Phosphatidylglycerol phosphate phosphatase (Ecoli), EC 3.1.3.27
   H2O + 0.02 Phosphatidylglycerophosphate (Ecoli) → Phosphate + 0.02 Phosphatidylglycerol (Ecoli)  (cytosol)
   Genes: pgpB [WP_024486959_1]

28. Phosphatidylserine syntase (Ecoli)
   L-Serine + 0.02 CDPdiacylglycerol (E coli) ⇌ CMP + H+ + 0.02 Phosphatidylserine (Ecoli)  (cytosol)
   Genes: WP_099049893.1

29. Phosphatidylserine decarboxylase (Ecoli), EC 4.1.1.65
   H+ + 0.02 Phosphatidylserine (Ecoli) → CO2 + 0.02 Phosphatidylethanolamine (ecoli)  (cytosol)
   Genes: asd [WP_021182109_1]

30. Acetyl-CoA C-acetyltransferase, EC 2.3.1.9
   2 Acetyl-CoA ⇌ Acetoacetyl-CoA + CoA  (cytosol)
   Genes: fadA [WP_021181458_1] or WN53_RS05090 [WP_024483761_1] or WN53_RS05600 [WP_024484014_1] or fadI [WP_024485084_1]

31. 3-hydroxyacyl-CoA dehydrogenase (acetoacetyl-CoA), EC 1.1.1.35
   Acetoacetyl-CoA + H+ + NADH ⇌ (S)-3-Hydroxybutanoyl-CoA + NAD+  (cytosol)
   Genes: fadJ [WP_024485083_1] or fadB [WP_024486657_1]

32. 3-hydroxyacyl-CoA dehydrogenase (acetoacetyl-CoA), EC 1.1.1.35
   (S)-3-Hydroxybutanoyl-CoA + NAD+ → Acetoacetyl-CoA + H+ + NADH  (cytosol)
   Genes: fadJ [WP_024485083_1] or tsr [WP_024485786_1] or fadB [WP_024486657_1]

33. 3-ketoacyl-CoA thiolase, EC 2.3.1.9
   Acetoacetyl-CoA + CoA → 2 Acetyl-CoA  (cytosol)
   Genes: fadA [WP_021181458_1] or fadI [WP_024485084_1]

34. Acetyl-CoA C-acyltransferase (butanoyl-CoA) (r), EC 2.3.1.9
   Acetyl-CoA + Butanoyl-CoA ⇌ 3-Oxohexanoyl-CoA + CoA  (cytosol)
   Genes: fadA [WP_021181458_1] or WN53_RS05090 [WP_024483761_1] or fadI [WP_024485084_1]

35. 3-hydroxyacyl-CoA dehydrogenase (3-oxohexanoyl-CoA), EC 1.1.1.35
   3-Oxohexanoyl-CoA + H+ + NADH ⇌ (S)-3-Hydroxyhexanoyl-CoA + NAD+  (cytosol)
   Genes: fadJ [WP_024485083_1] or fadB [WP_024486657_1]

36. 3-hydroxyacyl-CoA dehydrogenase (3-oxohexanoyl-CoA), EC 1.1.1.35
   (S)-3-Hydroxyhexanoyl-CoA + NAD+ → 3-Oxohexanoyl-CoA + H+ + NADH  (cytosol)
   Genes: fadJ [WP_024485083_1] or tsr [WP_024485786_1] or fadB [WP_024486657_1]

37. Acetyl-CoA C-acyltransferase (hexanoyl-CoA) (r), EC 2.3.1.9
   Acetyl-CoA + Hexanoyl-CoA (n-C6:0CoA) ⇌ 3-Oxooctanoyl-CoA + CoA  (cytosol)
   Genes: fadA [WP_021181458_1] or fadI [WP_024485084_1]

38. 3-hydroxyacyl-CoA dehydrogenase (3-oxooctanoyl-CoA), EC 1.1.1.35
   3-Oxooctanoyl-CoA + H+ + NADH ⇌ (S)-3-Hydroxyoctanoyl-CoA + NAD+  (cytosol)
   Genes: fadJ [WP_024485083_1] or fadB [WP_024486657_1]

39. 3-hydroxyacyl-CoA dehydrogenase (3-oxooctanoyl-CoA), EC 1.1.1.35
   (S)-3-Hydroxyoctanoyl-CoA + NAD+ → 3-Oxooctanoyl-CoA + H+ + NADH  (cytosol)
   Genes: fadJ [WP_024485083_1] or tsr [WP_024485786_1] or fadB [WP_024486657_1]

40. Acetyl-CoA C-acyltransferase (octanoyl-CoA) (r), EC 2.3.1.9
   Acetyl-CoA + Octanoyl-CoA (n-C8:0CoA) ⇌ 3-Oxodecanoyl-CoA + CoA  (cytosol)
   Genes: fadA [WP_021181458_1] or fadI [WP_024485084_1]

41. 3-hydroxyacyl-CoA dehydrogenase (3-oxodecanoyl-CoA), EC 1.1.1.35
   3-Oxodecanoyl-CoA + H+ + NADH ⇌ (S)-3-Hydroxydecanoyl-CoA + NAD+  (cytosol)
   Genes: fadJ [WP_024485083_1] or fadB [WP_024486657_1]

42. 3-hydroxyacyl-CoA dehydratase (3-hydroxydecanoyl-CoA), EC 4.2.1.74
   (S)-3-Hydroxydecanoyl-CoA ⇌ Trans-Dec-2-enoyl-CoA + H2O  (cytosol)
   Genes: fadJ [WP_024485083_1] or fadB [WP_024486657_1]

43. Acyl-CoA dehydrogenase (decanoyl-CoA), EC 1.3.99.3
   Decanoyl-CoA (n-C10:0CoA) + FAD ⇌ Trans-Dec-2-enoyl-CoA + FADH2  (cytosol)
   Genes: WN53_RS10355 [WP_024483341_1] or fadE [WP_024483640_1]

44. 3-hydroxyacyl-CoA dehydrogenase (3-oxodecanoyl-CoA), EC 1.1.1.35
   (S)-3-Hydroxydecanoyl-CoA + NAD+ → 3-Oxodecanoyl-CoA + H+ + NADH  (cytosol)
   Genes: fadJ [WP_024485083_1] or tsr [WP_024485786_1] or fadB [WP_024486657_1]

45. Acetyl-CoA C-acyltransferase (dodecanoyl-CoA) (r), EC 2.3.1.9
   Acetyl-CoA + Dodecanoyl-CoA (n-C12:0CoA) ⇌ 3-Oxotetradecanoyl-CoA + CoA  (cytosol)
   Genes: fadA [WP_021181458_1] or fadI [WP_024485084_1]

46. 3-hydroxyacyl-CoA dehydrogenase (3-oxotetradecanoyl-CoA), EC 1.1.1.35
   3-Oxotetradecanoyl-CoA + H+ + NADH ⇌ (S)-3-Hydroxytetradecanoyl-CoA + NAD+  (cytosol)
   Genes: fadJ [WP_024485083_1] or fadB [WP_024486657_1]

47. 3-hydroxyacyl-CoA dehydrogenase (3-oxotetradecanoyl-CoA), EC 1.1.1.35
   (S)-3-Hydroxytetradecanoyl-CoA + NAD+ → 3-Oxotetradecanoyl-CoA + H+ + NADH  (cytosol)
   Genes: fadJ [WP_024485083_1] or tsr [WP_024485786_1] or fadB [WP_024486657_1]

48. Acetyl-CoA C-acyltransferase (tetradecanoyl-CoA) (r), EC 2.3.1.9
   Acetyl-CoA + Tetradecanoyl-CoA (n-C14:0CoA) ⇌ 3-Oxohexadecanoyl-CoA + CoA  (cytosol)
   Genes: fadA [WP_021181458_1] or fadI [WP_024485084_1]

49. 3-hydroxyacyl-CoA dehydrogenase (3-oxohexadecanoyl-CoA), EC 1.1.1.35
   3-Oxohexadecanoyl-CoA + H+ + NADH ⇌ (S)-3-Hydroxyhexadecanoyl-CoA + NAD+  (cytosol)
   Genes: fadJ [WP_024485083_1] or fadB [WP_024486657_1]

50. 3-hydroxyacyl-CoA dehydrogenase (3-oxohexadecanoyl-CoA), EC 1.1.1.35
   (S)-3-Hydroxyhexadecanoyl-CoA + NAD+ → 3-Oxohexadecanoyl-CoA + H+ + NADH  (cytosol)
   Genes: fadJ [WP_024485083_1] or tsr [WP_024485786_1] or fadB [WP_024486657_1]

51. Acetyl-CoA acyltransferase (hexadecanoyl-CoA), (r)
   3-Oxooctadecanoyl-CoA + CoA ⇌ Acetyl-CoA + Palmitoyl-CoA (n-C16:0CoA)  (cytosol)
   Genes: fadA [WP_021181458_1] or fadI [WP_024485084_1]

52. Acetyl-CoA carboxylase, EC 6.4.1.2
   Acetyl-CoA + ATP + Bicarbonate → ADP + H+ + Malonyl-CoA + Phosphate  (cytosol)
   Genes: accD [WP_021178576_1] and accA [WP_021806103_1] and accB [WP_024483778_1] and accC [WP_024483779_1]

53. Acetyl-CoA C-acyltransferase (decanoyl-CoA) (r), EC 2.3.1.9
   3-Oxododecanoyl-CoA + CoA → Acetyl-CoA + Decanoyl-CoA (n-C10:0CoA)  (cytosol)
   Genes: fadA [WP_021181458_1] or fadI [WP_024485084_1]

54. 3-hydroxyacyl-CoA dehydrogenase (3-oxododecanoyl-CoA), EC 1.1.1.35
   3-Oxododecanoyl-CoA + H+ + NADH ⇌ (S)-3-Hydroxydodecanoyl-CoA + NAD+  (cytosol)
   Genes: fadJ [WP_024485083_1] or fadB [WP_024486657_1]

55. 3-hydroxyacyl-CoA dehydrogenase (3-oxododecanoyl-CoA), EC 1.1.1.35
   (S)-3-Hydroxydodecanoyl-CoA + NAD+ → 3-Oxododecanoyl-CoA + H+ + NADH  (cytosol)
   Genes: fadJ [WP_024485083_1] or tsr [WP_024485786_1] or fadB [WP_024486657_1]

56. 3-hydroxyacyl-CoA dehydrogenase (3-oxooctadecanoyl-CoA), peroxisomal, EC 1.1.1.35
   3-Oxooctadecanoyl-CoA + H+ + NADH ⇌ (S)-3-Hydroxyoctadecanoyl-CoA + NAD+  (cytosol)
   Genes: fadJ [WP_024485083_1] or fadB [WP_024486657_1]

57. 3-hydroxyacyl-CoA dehydrogenase (3-oxooctadecanoyl-CoA), EC 1.1.1.35
   (S)-3-Hydroxyoctadecanoyl-CoA + NAD+ → 3-Oxooctadecanoyl-CoA + H+ + NADH  (cytosol)
   Genes: fadJ [WP_024485083_1] or tsr [WP_024485786_1] or fadB [WP_024486657_1]

Genes: fadA, WN53_RS05090, WN53_RS05600, fadI, accD, accA, accB, accC, WN53_RS10355, fadE, WN53_RS13725, WN53_RS23655, WN53_RS19205, WN53_RS21305, fabF, acpP, tsr, fadB, cdsA, fadJ, fabB, fabG, WN53_RS02855, mdcE, fabD, mdcH, plsB, WN53_RS04150, pgpB, asd, WP_099049893.1

Subsystem: Membrane Lipid Metabolism